Pyruvate metabolism in an organism or community that the file does not name
Subsystem of 709_or_mb1_mdr_rdr_dp_mb2_lib_bz_fix (emmaatlls/git_repository_emma), a genome-scale metabolic model of an organism or community that the file does not name. It holds 16 reactions and 16 genes.
The model file names no subsystems; reactions are grouped by the subsystem or pathway that their identifiers have in BiGG, VMH, KEGG or MetaCyc, so a group may be only a fragment of its pathway.

reaction | equation | compartment | EC | gene rule | PMID
AADb | Acetate + ATP <=> Diphosphate + Acetyl-adenylate | cytosol | - | BFONLB_03420 | -
AADa | CoA + Acetyl-adenylate <=> Acetyl-CoA + AMP | cytosol | - | BFONLB_03420 | -
Acetaldehyde dehydrogenase (acetylating) | Acetaldehyde + CoA + NAD+ <=> Acetyl-CoA + H+ + NADH | cytosol | 1.2.1.10 | BFONLB_07067 | -
Phosphotransacetylase | Acetyl-CoA + Phosphate <=> Acetyl phosphate + CoA | cytosol | 2.3.1.8 | BFONLB_06052 | -
Acetate kinase | Acetate + ATP <=> Acetyl phosphate + ADP | cytosol | 2.7.2.1, 2.7.2.15 | BFONLB_06805 | -
Acetyl-CoA synthetase | Acetate + ATP + CoA => Acetyl-CoA + AMP + Diphosphate | cytosol | 6.2.1.1 | BFONLB_03420 or BFONLB_06782 | -
D-Lactaldehyde NAD+ oxidoreductase (glutathione-formylating) | Reduced glutathione + D-Lactaldehyde + NAD+ <=> H+ + (R)-S-Lactoylglutathione + NADH | cytosol | - | BFONLB_03304 | -
D-lactate dehydrogenase | D-Lactate + NAD+ <=> H+ + NADH + Pyruvate | cytosol | 1.1.1.28 | BFONLB_02437 | -
Pyruvate formate lyase | CoA + Pyruvate => Acetyl-CoA + Formate | cytosol | 2.3.1.54 | BFONLB_05384 or (BFONLB_05383 and BFONLB_05384) | -
Pyruvate decarboxylase | H+ + Pyruvate => Acetaldehyde + CO2 | cytosol | 4.1.1.1 | BFONLB_03507 | -
Alcohol dehydrogenase  reverse rxn  acetaldehyde   ethanol | Acetaldehyde + H+ + NADH <=> Ethanol + NAD+ | cytosol | 1.1.1.1, 1.1.1.71 | BFONLB_03304 or BFONLB_03685 or BFONLB_05077 | -
Alcohol dehydrogenase (ethanol) | Ethanol + NAD+ <=> Acetaldehyde + H+ + NADH | cytosol | 1.1.1.1, 1.1.1.71 | BFONLB_03304 or BFONLB_03685 | -
Sodium transport out via ABC system | ATP [cytosol] + H2O [cytosol] + Sodium [cytosol] => ADP [cytosol] + H+ [cytosol] + Sodium [extracellular space] + Phosphate [cytosol] | several | 3.6.3.15, 3.6.3.7 | BFONLB_02123 | -
Oxaloacetate decarboxylase | H+ + Oxaloacetate => CO2 + Pyruvate | cytosol | 1.1.1.38, 1.1.1.40, 4.1.1.3 | BFONLB_05296 | -
Oxaloacetate decarboxylase sodium pump | H+ [cytosol] + 2 Sodium [cytosol] + Oxaloacetate [cytosol] => CO2 [cytosol] + 2 Sodium [periplasm] + Pyruvate [cytosol] | several | - | BFONLB_03424 | -
PANO | H2O + Methylglyoxal + NAD+ => 2 H+ + NADH + Pyruvate | cytosol | - | BFONLB_04580 | -